One subsystem of Gut microbiome atlas model msp_0555, a genome-scale metabolic model of [Subdoligranulum] sp. CAG:314 & CIM:MAG 76 (metagenomic species pangenome msp_0555): 11 reactions.
The model file names no subsystems; reactions are grouped by the subsystem or pathway that their identifiers have in BiGG, VMH, KEGG or MetaCyc, so a group may be only a fragment of its pathway.

- 2-Oxoglutarate + L-Tyrosine <-> L-Glutamate + p-hydroxyphenylpyruvate in the cytosol. L-Tyrosine:2-oxoglutarate aminotransferase (EC 2.6.1.1, 2.6.1.1, 2.6.1.9, 2.6.1.5, 2.6.1.57, 2.6.1.9), no gene assigned.
- S-Adenosyl-L-methionine + 2-Octaprenyl-6-hydroxyphenol -> S-Adenosyl-homocysteine + H+ + 2-Octaprenyl-6-methoxyphenol in the cytosol. 2-octaprenyl-6-hydroxyphenol methylase (EC 2.1.1.64), no gene assigned.
- S-Adenosyl-L-methionine + 2-Octaprenyl-3-methyl-5-hydroxy-6-methoxy-1,4-benzoquinone <-> S-Adenosyl-homocysteine + Ubiquinone-8 in the cytosol. 3-demethylubiquinone-9 3-o-methyltransferase (EC 2.1.1.64), no gene assigned.
- S-Adenosyl-L-methionine + 3-Polyprenylcatechol <-> S-Adenosyl-homocysteine + 2-Polyprenyl-6-methoxyphenol in the cytosol. S-adenosyl-L-methionine:3-polyprenylcatechol 1-O-methyltransferase (EC 2.1.1.-), no gene assigned.
- S-Adenosyl-L-methionine + 2-Octaprenyl-6-methoxy-1,4-benzoquinone -> S-Adenosyl-homocysteine + H+ + 2-Octaprenyl-3-methyl-6-methoxy-1,4-benzoquinone in the cytosol. rxn03397 (EC 2.1.1.-), no gene assigned.
- 1-4-Dihydroxy-2-naphthoate + Phytyl diphosphate -> CO2 + PPi + H+ + Demethylphylloquinone in the cytosol. rxn04673 (EC 2.5.1.-), no gene assigned.
- S-Adenosyl-L-methionine + Demethylphylloquinone -> S-Adenosyl-homocysteine + H+ + Vitamin K1 in the cytosol. rxn04674 (EC 2.1.1.-), no gene assigned.
- H+ + Succinylbenzoyl-CoA -> H2O + 1,4-Dihydroxy-2-naphthoyl-CoA in the cytosol. rxn05024 (EC 4.1.3.36), no gene assigned.
- S-Adenosyl-L-methionine + H+ + 2dmmq7 -> S-Adenosyl-homocysteine + mql7 in the cytosol. s-adenosylmethione:2-demethylmenaquinol methyltransferase (EC 2.1.1.-), no gene assigned.
- S-Adenosyl-L-methionine + 2-Methyl-6-phytylquinol -> S-Adenosyl-homocysteine + H+ + 2,3-Dimethyl-5-phytylquinol in the cytosol. rxn07332 (EC 2.1.1.-, 2.1.1.295), no gene assigned.
- 2-Succinyl-5-enolpyruvyl-6-hydroxy-3-cyclohexene-1-carboxylate -> Pyruvate + SHCHC in the cytosol. 2-succinyl-6-hydroxy-2,4-cyclohexadiene-1-carboxylate synthase (EC 4.2.99.20), no gene assigned.

Subsystem: Ubiquinone and other terpenoid-quinone biosynthesis